Starch and sucrose metabolism in Enterococcus faecium DO
Subsystem of Path2Models BMID000000142785, a genome-scale metabolic model of Enterococcus faecium DO. It holds 21 reactions and 36 genes.
The model assigns no subsystems; reactions are grouped by the KEGG pathway of their KEGG reaction, so a group may be only a fragment of its pathway. Arrows are two-way because the pipeline did not curate directions.

reaction | equation | compartment | EC | gene rule | PMID
alpha-D-Glucose 6-phosphate ketol-isomerase | beta-D-fructofuranose 6-phosphate(2-) <-> alpha-D-glucose 6-phosphate(2-) | intracellular | 5.3.1.9 | HMPREF0351_11738 or MetaCyc_GAK_1284_MONOMER | -
alpha-D-Glucose 1-phosphate 1,6-phosphomutase | alpha-D-glucose 6-phosphate(2-) <-> alpha-D-glucose 1-phosphate(2-) | intracellular | 5.4.2.10, 5.4.2.2, 5.4.2.5, 5.4.2.6, 5.4.2.8 | HMPREF0351_11939 or HMPREF0351_11988 or MetaCyc_GAK_2568_MONOMER or MetaCyc_GAK_1231_MONOMER or MetaCyc_GAK_1095_MONOMER | -
UTP:alpha-D-glucose-1-phosphate uridylyltransferase | H(+) + diphosphate(3-) + UDP-D-glucose(2-) <-> H(+) + UTP (3-) + alpha-D-glucose 1-phosphate(2-) | intracellular | 2.7.7.9 | HMPREF0351_12009 or MetaCyc_GAK_2641_MONOMER or MetaCyc_GAK_2359_MONOMER | -
sucrose:phosphate alpha-D-glucosyltransferase | sucrose + phosphate <-> beta-D-fructofuranose + alpha-D-glucose 1-phosphate(2-) | intracellular | 2.4.1.7 | HMPREF0351_12663 or MetaCyc_GAK_53_MONOMER | -
ATP:D-fructose 6-phosphotransferase | H(+) + ADP + beta-D-fructofuranose 6-phosphate(2-) <-> beta-D-fructofuranose + ATP | intracellular | 2.7.1.1, 2.7.1.4 | HMPREF0351_10709 or HMPREF0351_12497 or HMPREF0351_13042 | -
Sucrose 6-phosphate fructohydrolase | H2O + Sucrose 6-phosphate <-> beta-D-fructofuranose + alpha-D-glucose 6-phosphate(2-) | intracellular | 3.2.1.26, 3.2.1.- | HMPREF0351_11791 or HMPREF0351_11800 | -
ATP:alpha-D-glucose 6-phosphotransferase | H(+) + alpha-D-glucose 6-phosphate(2-) + ADP <-> ATP + alpha-D-glucose | intracellular | 2.7.1.1, 2.7.1.2 | HMPREF0351_11707 | -
sucrose alpha-glucohydrolase | sucrose + H2O <-> beta-D-fructofuranose + alpha-D-glucose | intracellular | 3.2.1.20, 3.2.1.21, 3.2.1.22, 3.2.1.26, 3.2.1.48 | HMPREF0351_11408 or HMPREF0351_11791 or HMPREF0351_11800 | -
maltose glucohydrolase | maltose + H2O <-> 2 alpha-D-glucose | intracellular | 3.2.1.20 | HMPREF0351_11408 | -
alpha-D-Glucose 6-phosphate phosphohydrolase | H2O + alpha-D-glucose 6-phosphate(2-) <-> phosphate + alpha-D-glucose | intracellular | 3.1.3.9 | HMPREF0351_11707 | -
UDP-glucose:NAD+ 6-oxidoreductase | H2O + UDP-D-glucose(2-) + 2 NAD(+) <-> 3 H(+) + 2 NADH(2-) + UDP-alpha-D-glucuronate(3-) | intracellular | 1.1.1.22 | HMPREF0351_11959 or MetaCyc_GAK_357_MONOMER | -
Pectin pectylhydrolase | H2O + a pectin <-> methanol + Pectate | intracellular | 3.1.1.11 | HMPREF0351_12478 | -
alpha,alpha-Trehalose-6-phosphate phosphoglucohydrolase | H2O + alpha,alpha-trehalose 6-phosphate(2-) <-> D-glucopyranose + beta-D-glucose 6-phosphate(2-) | intracellular | 3.2.1.122, 3.2.1.93 | HMPREF0351_11012 or HMPREF0351_10457 | -
beta-D-Glucose 1-phosphate 1,6-phosphomutase | beta-D-glucose 1-phosphate(2-) <-> beta-D-glucose 6-phosphate(2-) | intracellular | 5.4.2.6 | HMPREF0351_10417 or HMPREF0351_12654 or MetaCyc_GAK_1588_MONOMER or MetaCyc_GAK_1022_MONOMER or MetaCyc_GAK_62_MONOMER | -
Maltose-6'-phosphate 6-phosphoglucohydrolase | H2O + maltose 6'-phosphate(2-) <-> D-glucopyranose + beta-D-glucose 6-phosphate(2-) | intracellular | 3.2.1.122 | HMPREF0351_11012 | -
Maltose:phosphate 1-beta-D-glucosyltransferase | maltose + phosphate <-> D-glucopyranose + beta-D-glucose 1-phosphate(2-) | intracellular | 2.4.1.8 | HMPREF0351_10418 | -
1,4-alpha-D-Glucan:1,4-alpha-D-glucan 4-alpha-D-glycosyltransferase | maltose <-> D-glucopyranose + linear maltodextrin | intracellular | 2.4.1.25 | HMPREF0351_11408 | -
protein-Npi-phospho-L-histidine:sugar phosphotransferase | 2 H(+) + Sucrose 6-phosphate + Protein histidine <-> sucrose + Protein N(pi)-phospho-L-histidine | intracellular | 2.7.1.69 | HMPREF0351_10658 | -
R02780 | 2 H(+) + alpha,alpha-trehalose 6-phosphate(2-) + Protein histidine <-> alpha,alpha-trehalose + Protein N(pi)-phospho-L-histidine | intracellular | 2.7.1.69 | HMPREF0351_10138 or HMPREF0351_10419 or HMPREF0351_11798 or HMPREF0351_13036 | -
Protein-N(pai)-phosphohistidine:sugar N(pai)-phosphotransferase | 2 H(+) + maltose 6'-phosphate(2-) + Protein histidine <-> maltose + Protein N(pi)-phospho-L-histidine | intracellular | 2.7.1.69 | HMPREF0351_10419 or HMPREF0351_11798 or HMPREF0351_13036 | -
D-xylose xylohydrolase | H2O + 1,4-beta-D-Xylan <-> D-xylose + 1,4-beta-D-Xylan | intracellular | 3.2.1.37 | HMPREF0351_12476 | -

Genes: HMPREF0351_11738, MetaCyc_GAK_1284_MONOMER, HMPREF0351_11939, HMPREF0351_11988, MetaCyc_GAK_2568_MONOMER, MetaCyc_GAK_1231_MONOMER, MetaCyc_GAK_1095_MONOMER, HMPREF0351_11707, HMPREF0351_12009, MetaCyc_GAK_2641_MONOMER, MetaCyc_GAK_2359_MONOMER, HMPREF0351_11959, MetaCyc_GAK_357_MONOMER, HMPREF0351_12478, HMPREF0351_10709, HMPREF0351_12497, HMPREF0351_13042, HMPREF0351_11012, HMPREF0351_10457, HMPREF0351_12476, HMPREF0351_11791, HMPREF0351_11800, HMPREF0351_11408, HMPREF0351_10658, HMPREF0351_10417, HMPREF0351_12654, MetaCyc_GAK_1588_MONOMER, MetaCyc_GAK_1022_MONOMER, MetaCyc_GAK_62_MONOMER, HMPREF0351_10418, HMPREF0351_12663, MetaCyc_GAK_53_MONOMER, HMPREF0351_10138, HMPREF0351_10419, HMPREF0351_11798, HMPREF0351_13036